Gut microbiome atlas model msp_0956: Alanine, aspartate and glutamate metabolism
Organism: Fusobacterium sp. clos 1 1 (metagenomic species pangenome msp_0956)
14 reactions.
The model file names no subsystems; reactions are grouped by the subsystem or pathway that their identifiers have in BiGG, VMH, KEGG or MetaCyc, so a group may be only a fragment of its pathway.

reaction | equation | compartment | EC | gene rule | PMID
L-Glutamate:NADP+ oxidoreductase (deaminating) | NADPH + NH3 + 2-Oxoglutarate + H+ → H2O + NADP + L-Glutamate | cytosol | 1.4.1.3, 1.4.1.4 | - | -
L-Glutamate:ammonia ligase (ADP-forming) | ATP + NH3 + L-Glutamate → ADP + Phosphate + L-Glutamine + H+ | cytosol | 6.3.1.2 | - | -
L-Glutamate:NADP+ oxidoreductase (transaminating) | NADPH + 2-Oxoglutarate + L-Glutamine + H+ → NADP + 2 L-Glutamate | cytosol | 1.4.1.13 | - | -
L-Glutamate 1-carboxy-lyase | L-Glutamate + H+ → CO2 + GABA | cytosol | 4.1.1.15, 4.1.1.19 | - | -
4-Aminobutanoate:2-oxoglutarate aminotransferase | 2-Oxoglutarate + GABA ⇌ L-Glutamate + 4-Oxobutanoate | cytosol | 2.6.1.19 | - | -
L-Aspartate:2-oxoglutarate aminotransferase | 2-Oxoglutarate + L-Aspartate ⇌ L-Glutamate + Oxaloacetate | cytosol | 2.6.1.1 | - | -
L-Glutamine amidohydrolase | H2O + L-Glutamine → NH3 + L-Glutamate | cytosol | 3.5.1.2, 3.5.1.38, 6.3.5.5 | - | -
L-aspartate:L-glutamine amido-ligase (AMP-forming) | H2O + ATP + L-Aspartate + L-Glutamine → PPi + AMP + L-Glutamate + L-Asparagine | cytosol | 6.3.5.4 | - | -
L-Asparagine amidohydrolase | H2O + L-Asparagine → NH3 + L-Aspartate | cytosol | 3.5.1.1, 3.5.1.38 | - | -
L-Aspartic acid:oxygen oxidoreductase (deaminating) | H2O + O2 + L-Aspartate → NH3 + H2O2 + Oxaloacetate | cytosol | 1.4.3.2, 1.4.3.16 | - | -
L-Aspartate:ammonia ligase (AMP-forming) | ATP + NH3 + L-Aspartate → PPi + AMP + L-Asparagine | cytosol | 6.3.1.1 | - | -
L-Aspartate ammonia-lyase | L-Aspartate → NH3 + Fumarate | cytosol | 3.5.1.38, 4.3.1.1 | - | -
L-Glutamine:D-fructose-6-phosphate aminotransferase (hexose | L-Glutamine + D-fructose-6-phosphate → L-Glutamate + D-Glucosamine phosphate | cytosol | 2.6.1.16 | - | -
L-Alanine:glyoxylate aminotransferase | L-Alanine + Glyoxalate ⇌ Pyruvate + Glycine | cytosol | 2.6.1.44 | - | -